Tetrahydrobiopterin metabolism in Salmonella enterica subsp enterica serovar Enteritidis str CVM 69 4941
Subsystem of AGORA2 Salmonella enterica subsp enterica serovar Enteritidis str CVM 69 4941, a genome-scale metabolic model of Salmonella enterica subsp enterica serovar Enteritidis str CVM 69 4941, version 2.01. It holds 3 reactions and 2 genes.

- 6,7-dihydrobiopterin + proton + Nicotinamide adenine dinucleotide - reduced -> Nicotinamide adenine dinucleotide + 5,6,7,8-tetrahydrobiopterin in the cytosol. 6, 7-Dihydropteridine Reductase (EC 1.5.1.34), encoded by SEEE4941_RS32115. MetaNetX MNXR97436.
- GTP + Water -> 7,8-dihydroneopterin 3-triphosphate(4-) + Formate + proton in the cytosol. GTP Cyclohydrolase I (EC 3.5.4.16), encoded by 930768.3.2236_1.peg. Rhea 17476; KEGG R00424; MetaNetX MNXR100453.
- 6,7-dihydrobiopterin + proton + Nicotinamide adenine dinucleotide phosphate - reduced -> Nicotinamide adenine dinucleotide phosphate + 5,6,7,8-tetrahydrobiopterin in the cytosol. NADPH:6, 7-Dihydropteridine Oxidoreductase Ec:1.5.1.34, encoded by SEEE4941_RS32115. MetaNetX MNXR105334.

Genes: SEEE4941_RS32115, 930768.3.2236_1.peg